Pediococcus pentosaceus ATCC 25745 (saranicolesousa/Project): Nucleotide interconversion
Organism: Pediococcus pentosaceus ATCC 25745
12 reactions and 8 genes.
The model file names no subsystems; reactions are grouped by the subsystem or pathway that their identifiers have in BiGG, VMH, KEGG or MetaCyc, so a group may be only a fragment of its pathway.

1. adenylate kinase (dTTP)
   AMP + dTTP <-> ADP + dTDP  (cytoplasm)
   Genes: 278197.10.peg.1230

2. adenylate kinase (dUTP)
   AMP + dUTP <-> ADP + dUDP  (cytoplasm)
   Genes: 278197.10.peg.1230

3. ATP:dUMP phosphotransferase, EC 3.2.1.18
   ATP + dUMP <-> ADP + dUDP  (cytoplasm)
   Genes: g.647.peg.1071 or g.647.peg.1664

4. adenylate kinase (CTP)
   AMP + CTP <-> ADP + CDP  (cytoplasm)
   Genes: 278197.10.peg.1230

5. adenylate kinase (dATP)
   AMP + dATP <-> ADP + dADP  (cytoplasm)
   Genes: 278197.10.peg.1230

6. ATP:AMP phosphotransferase Purine metabolism EC:2.7.4.11
   ATP + dAMP(2-) <-> ADP + dADP  (cytoplasm)
   Genes: g.647.peg.516

7. adenylate kinase (dCTP)
   AMP + dCTP <-> ADP + dCDP  (cytoplasm)
   Genes: 278197.10.peg.1230

8. adenylate kinase (dGTP)
   AMP + dGTP <-> ADP + dGDP  (cytoplasm)
   Genes: 278197.10.peg.1230

9. ITPcytidine 5-phosphotransferase, EC 2.7.4.14
   Cytidine + ITP(3-) -> H+ + CMP + IDP(3-)  (cytoplasm)
   Genes: g.647.peg.103

10. UTPcytidine 5-phosphotransferase, EC 2.7.1.48
   UTP + Cytidine -> H+ + UDP + CMP  (cytoplasm)
   Genes: g.647.peg.1725

11. Uridine triphosphate:AMP phosphotransferase, EC 2.7.4.10
   AMP + UTP <-> ADP + UDP  (cytoplasm)
   Genes: 278197.10.peg.1230

12. ATP:deoxyguanosine 5-phosphotransferase Purine metabolism EC:2.7.1.113
   ATP + Deoxyguanosine -> H+ + ADP + dGMP  (cytoplasm)
   Genes: ((g.647.peg.772 or g.647.peg.1361) and (g.647.peg.772 or g.647.peg.1361)) or g.647.peg.1361 or g.647.peg.772